One subsystem of filtered-Reactions.tbl (DriesClose/Validation-PaRMMoSaHN), a genome-scale metabolic model of an organism or community that the file does not name: 15 reactions and 14 genes.

1. Adenosine aminohydrolase, EC 3.5.4.4
   H+ + H2O + Adenosine -> NH3 + Inosine  (cytosol)
   Genes: OCPOBL_11065 or OCPOBL_15875

2. inosine:phosphate alpha-D-ribosyltransferase, EC 2.4.2.1
   Phosphate + Inosine <-> Ribose 1-phosphate + HYXN  (cytosol)
   Genes: OCPOBL_14015 or OCPOBL_15865

3. hypoxanthine:NAD+ oxidoreductase, EC 1.17.1.4, 1.1.1.204
   H2O + NAD + HYXN <-> H+ + NADH + XAN  (cytosol)
   Genes: (OCPOBL_03410 or OCPOBL_11555 or OCPOBL_23970 or OCPOBL_26875 or OCPOBL_28685) and OCPOBL_03415 and (OCPOBL_03420 or OCPOBL_11565 or OCPOBL_16630 or OCPOBL_26880)

4. xanthine:NAD+ oxidoreductase, EC 1.17.1.4, 1.1.1.204
   H2O + NAD + XAN <-> H+ + NADH + Urate  (cytosol)
   Genes: (OCPOBL_03410 or OCPOBL_11555 or OCPOBL_23970 or OCPOBL_26875 or OCPOBL_28685) and OCPOBL_03415 and OCPOBL_16630

5. Deoxyinosine:orthophosphate ribosyltransferase, EC 2.4.2.1
   Phosphate + Deoxyinosine <-> HYXN + deoxyribose-1-phosphate  (cytosol)
   Genes: OCPOBL_14015 or OCPOBL_15865

6. Deoxyguanosine:orthophosphate ribosyltransferase, EC 2.4.2.1
   Phosphate + Deoxyguanosine <-> Guanine + deoxyribose-1-phosphate  (cytosol)
   Genes: OCPOBL_14015 or OCPOBL_15865

7. guanosine:phosphate alpha-D-ribosyltransferase, EC 2.4.2.1
   Phosphate + Guanosine <-> Ribose 1-phosphate + Guanine  (cytosol)
   Genes: OCPOBL_14015 or OCPOBL_15865

8. Adenosine:phosphate alpha-D-ribosyltransferase, EC 2.4.2.1
   Phosphate + Adenosine <-> Adenine + Ribose 1-phosphate  (cytosol)
   Genes: OCPOBL_14015 or OCPOBL_15865

9. Deoxyadenosine:orthophosphate ribosyltransferase, EC 2.4.2.1
   Phosphate + Deoxyadenosine <-> Adenine + deoxyribose-1-phosphate  (cytosol)
   Genes: OCPOBL_14015 or OCPOBL_15865

10. deoxyuridine:orthophosphate 2-deoxy-D-ribosyltransferase, EC 2.4.2.1
   Phosphate + Deoxyuridine <-> Uracil + deoxyribose-1-phosphate  (cytosol)
   Genes: OCPOBL_14015 or OCPOBL_15865

11. purine-nucleoside:phosphate ribosyltransferase, EC 2.4.2.1
   Phosphate + Nebularine <-> Ribose 1-phosphate + Purine  (cytosol)
   Genes: OCPOBL_14015 or OCPOBL_15865

12. N-Ribosylnicotinamide:orthophosphate ribosyltransferase, EC 2.4.2.1
   Phosphate + N-Ribosylnicotinamide -> H+ + Ribose 1-phosphate + Nicotinamide  (cytosol)
   Genes: OCPOBL_14015 or OCPOBL_15865

13. Nicotinate D-ribonucleoside:orthophosphate ribosyltransferase, EC 2.4.2.1
   Phosphate + Nicotinate D-ribonucleoside -> H+ + Ribose 1-phosphate + Niacin  (cytosol)
   Genes: OCPOBL_14015 or OCPOBL_15865

14. Xanthosine:orthophosphate ribosyltransferase, EC 2.4.2.1
   Phosphate + Xanthosine -> Ribose 1-phosphate + XAN  (cytosol)
   Genes: OCPOBL_14015 or OCPOBL_15865

15. Deoxyadenosine aminohydrolase, EC 3.5.4.4
   H+ + H2O + Deoxyadenosine -> NH3 + Deoxyinosine  (cytosol)
   Genes: OCPOBL_11065 or OCPOBL_15875

Subsystem: adenosine nucleotides degradation II